# Cardiolipin Biosynthesis CL(i-13:0/18:2(9Z,11Z)/a-17:0/a-25:0)[rac] (SMP0353758)

Organism: Homo sapiens
Category: Metabolite Pathway / Metabolic

## Summary
Cardiolipin (CL) is an important component of the inner mitochondrial membrane where it constitutes about 20% of the total lipid composition. It is essential for the optimal function of numerous enzymes that are involved in mitochondrial energy metabolism (Wikipedia). Cardiolipin biosynthesis occurs mainly in the mitochondria, but there also exists an alternative synthesis route for CDP-diacylglycerol that takes place in the endoplasmic reticulum. This second route may supplement this pathway. All membrane-localized enzymes are coloured dark green in the image. First, dihydroxyacetone phosphate (or glycerone phosphate) from glycolysis is used by the cytosolic enzyme glycerol-3-phosphate dehydrogenase [NAD(+)] to synthesize sn-glycerol 3-phosphate. Second, the mitochondrial outer membrane enzyme glycerol-3-phosphate acyltransferase esterifies an acyl-group to the sn-1 position of sn-glycerol 3-phosphate to form 1-acyl-sn-glycerol 3-phosphate (lysophosphatidic acid or LPA). Third, the enzyme 1-acyl-sn-glycerol-3-phosphate acyltransferase converts LPA into phosphatidic acid (PA or 1,2-diacyl-sn-glycerol 3-phosphate) by esterifying an acyl-group to the sn-2 position of the glycerol backbone. PA is then transferred to the inner mitochondrial membrane to continue cardiolipin synthesis. Fourth, magnesium-dependent phosphatidate cytidylyltransferase catalyzes the conversion of PA into CDP-diacylglycerol. Fifth, CDP-diacylglycerol--glycerol-3-phosphate 3-phosphatidyltransferase synthesizes phosphatidylglycerophosphate (PGP). Sixth, phosphatidylglycerophosphatase and protein-tyrosine phosphatase dephosphorylates PGP to form phosphatidylglycerol (PG). Last, cardiolipin synthase catalyzes the synthesis of cardiolipin by transferring a phosphatidyl group from a second CDP-diacylglycerol to PG. It requires a divalent metal cation cofactor.

## Reactions among these elements
1. Dihydroxyacetone phosphate + NADH => Glycerol 3-phosphate + NAD; catalyst: Glycerol-3-phosphate dehydrogenase [NAD(+)], cytoplasmic (GPD1)
2. Isotridecanoyl-CoA + Glycerol 3-phosphate => Coenzyme A + LysoPA(i-13:0/0:0); catalyst: Glycerol-3-phosphate acyltransferase (GPAM)
3. LysoPA(i-13:0/0:0) + (9Z,11Z)-Octadecadienoyl-CoA => PA(i-13:0/18:2(9Z,11Z)) + Coenzyme A; catalyst: 1-Acyl-sn-glycerol-3-phosphate acyltransferase epsilon (AGPAT5)
4. Cytidine triphosphate + PA(i-13:0/18:2(9Z,11Z)) => Pyrophosphate + CDP-DG(i-13:0/18:2(9Z,11Z)); catalyst: Phosphatidate cytidylyltransferase 2 (CDS2)
5. CDP-DG(i-13:0/18:2(9Z,11Z)) + Glycerol 3-phosphate => PGP(i-13:0/18:2(9Z,11Z)) + Cytidine monophosphate; catalyst: CDP-diacylglycerol--glycerol-3-phosphate 3-phosphatidyltransferase, mitochondrial (PGS1)

## Proteins
Glycerol-3-phosphate dehydrogenase [NAD(+)], cytoplasmic (GPD1, P21695); 1-Acyl-sn-glycerol-3-phosphate acyltransferase epsilon (AGPAT5, Q9NUQ2); Phosphatidate cytidylyltransferase 2 (CDS2, O95674); CDP-diacylglycerol--glycerol-3-phosphate 3-phosphatidyltransferase, mitochondrial (PGS1, Q32NB8); Phosphatidylglycerophosphatase and protein-tyrosine phosphatase 1 (PTPMT1, Q8WUK0); Cardiolipin synthase (CRLS1, Q9UJA2); Glycerol-3-phosphate acyltransferase

## Genes in the diagram
GPAM

## Metabolites
(9Z,11Z)-Octadecadienoyl-CoA; CDP-DG(a-17:0/a-25:0); CDP-DG(i-13:0/18:2(9Z,11Z)); Coenzyme A; Cytidine monophosphate; Cytidine triphosphate; Dihydroxyacetone phosphate; Glycerol 3-phosphate; Hydrogen Ion; Isotridecanoyl-CoA; LysoPA(i-13:0/0:0); NAD; NADH; PA(i-13:0/18:2(9Z,11Z)); PG(16:0/16:0); PGP(i-13:0/18:2(9Z,11Z)); Phosphate; Pyrophosphate; Water

## References
PMID 16678169, PMID 21173190, PMID 22409430, PMID 16460752, PMID 24549054, PMID 7772607, PMID 14702039, PMID 17974005